Oxidative Phosphorylation in an organism or community that the file does not name
Subsystem of SRR9274592.asm1 (Gibbons-Lab/2021_microbiome_course_data), a genome-scale metabolic model of an organism or community that the file does not name. It holds 25 reactions and 36 genes.
The model file names no subsystems; reactions are grouped by the subsystem or pathway that their identifiers have in BiGG, VMH, KEGG or MetaCyc, so a group may be only a fragment of its pathway.

1. ATP synthase (four protons for one ATP) (periplasm), EC 3.6.3.14
   ADP [cytosol] + 4 H+ [periplasm] + Phosphate [cytosol] <-> ATP [cytosol] + H2O [cytosol] + 3 H+ [cytosol]
   Genes: (k141_148_169 and k141_148_170) or (k141_148_170 and k141_148_177) or (k141_148_170 and k141_148_172 and k141_148_177)

2. Calcium transport via ABC system, EC 3.6.3.8
   ATP [cytosol] + Calcium [extracellular space] + H2O [cytosol] -> ADP [cytosol] + Calcium [cytosol] + H+ [cytosol] + Phosphate [cytosol]
   Genes: k141_61_142

3. Ubiquinol   cytochrome c reductase
   2 Ferricytochrome c C42H52FeN8O6S2 [cytosol] + 2 H+ [cytosol] + Ubiquinol-8 [cytosol] -> 2 Ferrocytochrome c C42H53FeN8O6S2 [cytosol] + 2 H+ [periplasm] + Ubiquinone-8 [cytosol]

4. Cytochrome oxidase bd (ubiquinol-8: 2 protons)
   2 H+ [cytosol] + 0.5 O2 [cytosol] + Ubiquinol-8 [cytosol] -> H2O [cytosol] + 2 H+ [extracellular space] + Ubiquinone-8 [cytosol]
   Genes: k141_143_2

5. Cytochrome oxidase bd (ubiquinol-8: 2 protons) (periplasm)
   2 H+ [cytosol] + 0.5 O2 [cytosol] + Ubiquinol-8 [cytosol] -> H2O [cytosol] + 2 H+ [periplasm] + Ubiquinone-8 [cytosol]
   Genes: k141_143_2

6. Hydrogenase (ubiquinone-8: 2 protons) (periplasm)
   Hydrogen [cytosol] + 2 H+ [cytosol] + Ubiquinone-8 [cytosol] -> 2 H+ [periplasm] + Ubiquinol-8 [cytosol]
   Genes: k141_31_69

7. L-Lactate dehydrogenase (ubiquinone), EC 1.1.2.3
   L-Lactate + Ubiquinone-8 -> Pyruvate + Ubiquinol-8  (cytosol)
   Genes: k141_139_9

8. Pyruvate oxidase
   H2O + Pyruvate + Ubiquinone-8 -> Acetate + CO2 + Ubiquinol-8  (cytosol)
   Genes: k141_128_43

9. NADH dehydrogenase (ubiquinone-8 & 3 protons) (periplasm), EC 1.6.5.3
   4 H+ [cytosol] + NADH [cytosol] + Ubiquinone-8 [cytosol] -> 3 H+ [periplasm] + NAD+ [cytosol] + Ubiquinol-8 [cytosol]
   Genes: (k141_31_63 and k141_31_65 and k141_31_67 and k141_31_68 and k141_31_69 and k141_31_70 and k141_39_101) or (k141_31_61 and k141_31_63 and k141_31_65 and k141_31_67 and k141_31_68 and k141_31_69 and k141_31_70 and k141_39_101) or (k141_31_61 and k141_31_63 and k141_31_64 and k141_31_65 and k141_31_68 and k141_31_69 and k141_31_70 and k141_39_101 and k141_39_99)

10. NADH dehydrogenase (demethylmenaquinone-8 & 3 protons) (periplasm), EC 1.6.5.3
   2-Demethylmenaquinone 8 [cytosol] + 4 H+ [cytosol] + NADH [cytosol] -> 2-Demethylmenaquinol 8 [cytosol] + 3 H+ [periplasm] + NAD+ [cytosol]
   Genes: (k141_31_63 and k141_31_65 and k141_31_67 and k141_31_68 and k141_31_69 and k141_31_70 and k141_39_101) or (k141_31_61 and k141_31_63 and k141_31_65 and k141_31_67 and k141_31_68 and k141_31_69 and k141_31_70 and k141_39_101)

11. NADH dehydrogenase (ubiquinone-8 )
   H+ + NADH + Ubiquinone-8 -> NAD+ + Ubiquinol-8  (cytosol)
   Genes: k141_31_61 or k141_93_6 or (k141_31_62 and k141_31_63 and k141_31_65 and k141_31_67 and k141_31_68 and k141_31_69 and k141_39_101 and k141_39_99)

12. NADH dehydrogenase (demethylmenaquinone-8 & 0 protons)
   2-Demethylmenaquinone 8 + H+ + NADH -> 2-Demethylmenaquinol 8 + NAD+  (cytosol)
   Genes: k141_93_6 or (k141_31_63 and k141_31_65 and k141_31_67 and k141_31_68 and k141_31_69 and k141_31_70 and k141_39_101) or (k141_31_62 and k141_31_63 and k141_31_65 and k141_31_67 and k141_31_68 and k141_31_69 and k141_39_101 and k141_39_99)

13. NAD transhydrogenase, EC 1.6.1.1, 1.6.1.2, 1.6.1.3
   NAD+ + NADPH -> NADH + NADP+  (cytosol)
   Genes: k141_43_34 or k141_43_46

14. Nitrite Reductase (NADH), EC 1.7.1.15, 1.7.1.4
   5 H+ + 3 NADH + Nitrite -> 2 H2O + 3 NAD+ + Ammonium  (cytosol)
   Genes: k141_61_7

15. Polyphosphate kinase
   ATP + Phosphate -> ADP + Diphosphate  (cytosol)
   Genes: k141_148_62 or k141_75_59 or k141_95_62

16. Polyphosphate kinase
   ATP + Diphosphate -> ADP + Inorganic triphosphate  (cytosol)
   Genes: k141_148_62 or k141_75_59 or k141_95_62

17. Quinol monooxygenase (Ubiquinol-8)
   2 O2 + Ubiquinol-8 -> 2 H+ + 2 Superoxide anion + Ubiquinone-8  (cytosol)

18. Succinate dehyrdogenase
   FADH2 + Ubiquinone-8 -> FAD + Ubiquinol-8  (cytosol)
   Genes: k141_128_59

19. Succinate dehydrogenase (irreversible)
   Ubiquinone-8 + Succinate -> Fumarate + Ubiquinol-8  (cytosol)
   Genes: k141_55_25 or (k141_2_61 and k141_55_25)

20. NAD(P) transhydrogenase (periplasm), EC 1.6.1.1
   2 H+ [periplasm] + NADH [cytosol] + NADP+ [cytosol] -> 2 H+ [cytosol] + NAD+ [cytosol] + NADPH [cytosol]
   Genes: k141_43_34

21. Thioredoxin reductase (NADPH), EC 1.6.4.5, 1.8.1.9
   H+ + NADPH + Oxidized thioredoxin -> NADP+ + Reduced thioredoxin  (cytosol)
   Genes: k141_22_136 or k141_38_46 or k141_39_197 or k141_63_72 or k141_95_168 or (k141_22_136 and k141_39_197) or (k141_22_136 and k141_63_72)

22. Cytochrome oxidase bd (menaquinol-8: 2 protons) (periplasm)
   2 H+ [cytosol] + Menaquinol 8 [cytosol] + 0.5 O2 [cytosol] -> H2O [cytosol] + 2 H+ [periplasm] + Menaquinone 8 [cytosol]
   Genes: k141_143_2 or (k141_143_2 and k141_67_26 and k141_88_8)

23. L-Lactate dehydrogenase (menaquinone), EC 1.1.2.3
   L-Lactate + Menaquinone 8 -> Menaquinol 8 + Pyruvate  (cytosol)
   Genes: k141_139_9

24. NADH dehydrogenase (menaquinone-8 & 0 protons)
   H+ + Menaquinone 8 + NADH -> Menaquinol 8 + NAD+  (cytosol)
   Genes: k141_93_6 or (k141_31_63 and k141_31_65 and k141_31_67 and k141_31_68 and k141_31_69 and k141_31_70 and k141_39_101) or (k141_31_62 and k141_31_63 and k141_31_65 and k141_31_67 and k141_31_68 and k141_31_69 and k141_39_101 and k141_39_99)

25. NADH dehydrogenase (menaquinone-8 & 3 protons) (periplasm), EC 1.6.5.3
   4 H+ [cytosol] + Menaquinone 8 [cytosol] + NADH [cytosol] -> 3 H+ [periplasm] + Menaquinol 8 [cytosol] + NAD+ [cytosol]
   Genes: (k141_31_63 and k141_31_65 and k141_31_67 and k141_31_68 and k141_31_69 and k141_31_70 and k141_39_101) or (k141_31_61 and k141_31_63 and k141_31_65 and k141_31_67 and k141_31_68 and k141_31_69 and k141_31_70 and k141_39_101)